One subsystem of Path2Models BMID000000140468, a genome-scale metabolic model of Shigella sonnei (strain Ss046): 18 reactions and 22 genes.
The model assigns no subsystems; reactions are grouped by the KEGG pathway of their KEGG reaction, so a group may be only a fragment of its pathway. Arrows are two-way because the pipeline did not curate directions.

1. Succinate-semialdehyde:NADP+ oxidoreductase, EC 1.2.1.16, 1.2.1.79
   2 H(+) + succinate(2-) + NADPH <=> 4-oxobutanoate + H2O + NADP(+)  (intracellular)
   Genes: SSON_2805 or MetaCyc_GJJF_1599_MONOMER or MetaCyc_GJJF_2800_MONOMER

2. 5-carboxymethyl-2-hydroxymuconic-semialdehyde:NADP+ oxidoreductase, EC 1.1.1.312, 1.2.1.45
   H(+) + H(+) + (3E)-5-oxopent-3-ene-1,2,5-tricarboxylate + NADPH <=> 5-Carboxymethyl-2-hydroxymuconic semialdehyde + H2O + NADP(+)  (intracellular)
   Genes: SSON_4498

3. 3,4-Dihydroxyphenylacetate:oxygen 2,3-oxidoreductase (decyclizing), EC 1.13.11.15
   H(+) + 5-Carboxymethyl-2-hydroxymuconic semialdehyde <=> dioxygen + (3,4-dihydroxyphenyl)acetate  (intracellular)
   Genes: SSON_4497 or MetaCyc_GJJF_4492_MONOMER

4. 4-hydroxyphenylacetate,NADH:oxygen oxidoreductase (3-hydroxylating), EC 1.14.14.9
   H2O + (3,4-dihydroxyphenyl)acetate + NAD(+) <=> H(+) + NADH(2-) + dioxygen + 4-hydroxyphenylacetate  (intracellular)
   Genes: SSON_4488 or SSON_4489

5. Succinate-semialdehyde:NAD+ oxidoreductase, EC 1.2.1.16, 1.2.1.24
   2 H(+) + NADH(2-) + succinate(2-) <=> 4-oxobutanoate + H2O + NAD(+)  (intracellular)
   Genes: SSON_2805

6. 3,4-dihydroxyphenylethyleneglycol:NAD+ oxidoreductase, EC 1.1.1.1
   3,4-dihydroxyphenylethyleneglycol + NAD(+) <=> H(+) + NADH(2-) + 3,4-dihydroxymandelaldehyde  (intracellular)
   Genes: SSON_0335 or SSON_1939 or MetaCyc_GJJF_334_MONOMER or MetaCyc_GJJF_1935_MONOMER

7. 3-Hydroxyphenylacetate,NADH:oxygen oxidoreductase (3-hydroxylating), EC 1.14.14.9
   H2O + (3,4-dihydroxyphenyl)acetate + NAD(+) <=> H(+) + NADH(2-) + 3-hydroxyphenylacetate + dioxygen  (intracellular)
   Genes: SSON_4488 or SSON_4489

8. 5-carboxymethyl-2-hydroxymuconic-semialdehyde:NAD+ oxidoreductase, EC 1.1.1.312, 1.2.1.45, 1.2.1.60
   2 H(+) + NADH(2-) + (3E)-5-oxopent-3-ene-1,2,5-tricarboxylate <=> 5-Carboxymethyl-2-hydroxymuconic semialdehyde + H2O + NAD(+)  (intracellular)
   Genes: SSON_4498 or MetaCyc_GJJF_4493_MONOMER

9. 4-Hydroxyphenylethanol:NAD+ oxidoreductase, EC 1.1.1.1, 1.1.1.90
   H(+) + NADH(2-) + (4-hydroxyphenyl)acetaldehyde <=> 2-(4-hydroxyphenyl)ethanol + NAD(+)  (intracellular)
   Genes: MetaCyc_GJJF_334_MONOMER or MetaCyc_GJJF_1935_MONOMER

10. L-Tyrosine:oxygen oxidoreductase (deaminating), EC 1.4.3.2
   H(+) + H2O + dioxygen + L-tyrosine zwitterion <=> H(+) + NH4(+) + 3-(4-hydroxyphenyl)pyruvate + hydrogen peroxide  (intracellular)
   Genes: SSON_0931 or SSON_2092 or SSON_4234

11. L-tyrosine:2-oxoglutarate aminotransferase, EC 2.6.1.1, 2.6.1.5, 2.6.1.57, 2.6.1.9
   2-oxoglutarate + L-tyrosine zwitterion <=> 3-(4-hydroxyphenyl)pyruvate + L-glutamate  (intracellular)
   Genes: SSON_0931 or SSON_2092 or SSON_4234

12. L-tyrosine:pyruvate aminotransferase, EC 2.6.1.58
   pyruvate + L-tyrosine zwitterion <=> 3-(4-hydroxyphenyl)pyruvate + L-alanine zwitterion  (intracellular)
   Genes: SSON_0931 or SSON_2092 or SSON_4234

13. 4-hydroxy-2-oxo-heptandioate succinate semialdehyde-lyase (pyruvate-forming), EC 4.1.2.-, 4.1.2.n4
   4-oxobutanoate + pyruvate <=> 4-hydroxy-2-ketopimelate  (intracellular)
   Genes: SSON_4494 or MetaCyc_GJJF_4489_MONOMER

14. R04895, EC 4.2.1.-
   2-oxohept-3-enedioate + H2O <=> 4-hydroxy-2-ketopimelate  (intracellular)
   Genes: SSON_4495 or MetaCyc_GJJF_4490_MONOMER

15. R04131, EC 4.2.1.-
   H2O + 2-Oxohept-3-enedioate <=> 4-hydroxy-2-ketopimelate  (intracellular)
   Genes: SSON_4495

16. 5-Carboxymethyl-2-hydroxymuconate delta2,delta4-2-oxo,delta3-isomerase, EC 5.3.3.10
   (3E)-5-oxopent-3-ene-1,2,5-tricarboxylate <=> 5-Carboxy-2-oxohept-3-enedioate  (intracellular)
   Genes: SSON_4496

17. 5-oxopent-3-ene-1,2,5-tricarboxylate carboxy-lyase, EC 4.1.1.68
   H(+) + 5-Carboxy-2-oxohept-3-enedioate <=> CO(2) + 2-oxohept-3-enedioate  (intracellular)
   Genes: SSON_4499

18. R04134, EC 5.3.3.-
   2-oxohept-3-enedioate <=> 2-Oxohept-3-enedioate  (intracellular)
   Genes: SSON_4499

Subsystem: Tyrosine metabolism